One subsystem of AAA028G02 (joshamilton/Hamilton_acI_2017), a genome-scale metabolic model of an organism or community that the file does not name: 5 reactions and 6 genes.
The model file names no subsystems; reactions are grouped by the subsystem or pathway that their identifiers have in BiGG, VMH, KEGG or MetaCyc, so a group may be only a fragment of its pathway.

1. O-Phospho-4-hydroxy-L-threonine phospho-lyase (adding water), EC 4.2.3.1
   4-(Phosphonooxy)-threonine → 4-Hydroxy-L-threonine  (cytosol)
   Genes: AAA028G02_CDS_2663

2. Pyridoxamine-5'-phosphate:oxygen oxidoreductase (deaminating), EC 1.4.3.5
   Pyridoxamine phosphate → Pyridoxal phosphate  (cytosol)
   Genes: AAA028G02_CDS_2462 or AAA028G02_CDS_1837

3. rxn05144
   Glyceraldehyde3-phosphate + D-Ribulose5-phosphate → Pyridoxal phosphate  (cytosol)
   Genes: AAA028G02_CDS_2242 or AAA028G02_CDS_2243

4. Pyridoxine 5-phosphate:oxygen oxidoreductase (deaminating), EC 1.4.3.5
   Pyridoxine phosphate → Pyridoxal phosphate  (cytosol)
   Genes: AAA028G02_CDS_2462 or AAA028G02_CDS_1837

5. O-Phospho-4-hydroxy-L-threonine:2-oxoglutarate aminotransferase, EC 2.6.1.52
   4-(Phosphonooxy)-threonine ⇌ 2-Oxo-3-hydroxy-4-phosphobutanoate  (cytosol)
   Genes: AAA028G02_CDS_1838

Genes: AAA028G02_CDS_2663, AAA028G02_CDS_2462, AAA028G02_CDS_1837, AAA028G02_CDS_2242, AAA028G02_CDS_2243, AAA028G02_CDS_1838

Subsystem: Vitamin B6 metabolism